One subsystem of Path2Models BMID000000142167, a genome-scale metabolic model of Crinalium epipsammum PCC 9333: 4 reactions and 6 genes.
The model assigns no subsystems; reactions are grouped by the KEGG pathway of their KEGG reaction, so a group may be only a fragment of its pathway. Arrows are two-way because the pipeline did not curate directions.

reaction | equation | compartment | EC | gene rule | PMID
UDP-2,3-bis(3-hydroxytetradecanoyl)glucosamine:2,3-bis-(3-hydroxytetradecanoyl)-alpha-D-glucosaminyl-1-phosphate 2,3-bis(3-hydroxytetradecanoyl)-glucosaminyltransferase | H(+) + lipid A disaccharide + UDP ⇌ UDP-2,3-bis(3-hydroxytetradecanoyl)-D-glucosamine(2-) + lipid X(2-) | intracellular | 2.4.1.182 | Cri9333_1172 or Cri9333_2400 | -
(3R)-3-hydroxymyristoyl-[acyl-carrier protein]:UDP-3-O-[(3R)-3-hydroxymyristoyl]-alpha-D-glucosamine N-acetyltransferase | UDP-2,3-bis(3-hydroxytetradecanoyl)-D-glucosamine(2-) + holo-[acyl-carrier protein] ⇌ (3R)-3-Hydroxytetradecanoyl-[acyl-carrier protein] + UDP-3-O-[(3R)-3-hydroxytetradecanoyl]-D-glucosamine(1-) | intracellular | 2.3.1.191 | Cri9333_3406 | -
(R)-3-Hydroxytetradecanoly-[acyl-carrier-protein]:UDP-N-acetyl-glucosamine 3-O-(3-hydroxytetradecanoyl)transferase | UDP-3-O-[(3R)-3-hydroxytetradecanoyl]-N-acetyl-alpha-D-glucosamine + holo-[acyl-carrier protein] ⇌ (3R)-3-Hydroxytetradecanoyl-[acyl-carrier protein] + UDP-N-acetyl-alpha-D-glucosamine(2-) | intracellular | 2.3.1.129 | Cri9333_1171 or Cri9333_2134 | -
UDP-3-O-[(3R)-3-hydroxymyristoyl]-N-acetylglucosamine amidohydrolase | H2O + UDP-3-O-[(3R)-3-hydroxytetradecanoyl]-N-acetyl-alpha-D-glucosamine ⇌ UDP-3-O-[(3R)-3-hydroxytetradecanoyl]-D-glucosamine(1-) + acetate | intracellular | 3.5.1.108 | Cri9333_1169 | -

Subsystem: Lipopolysaccharide biosynthesis